Nicotinate and nicotinamide metabolism - Burkholderia plantarii PG1
KEGG pathway bgp00760
Organism: Burkholderia plantarii PG1 (Prokaryotes > Bacteria > Betaproteobacteria > Burkholderia)
Genes are placed on KEGG's reference pathway by orthology. The organism may not use every step.
Class: Metabolism > Metabolism of cofactors and vitamins

NAD biosynthesis, aspartate => quinolinate => NAD (module M00115, complete in this genome)
Step 1: L-Aspartate => Iminoaspartate. L-Aspartate + Oxygen <=> Iminoaspartate + Hydrogen peroxide (R00481, EC 1.4.3.16). Catalysed by L-aspartate oxidase: nadB (BGL_1c30110). Alternatively: L-Aspartate + NAD+ <=> Iminoaspartate + NADH + H+ (R07410, EC 1.4.1.21). Catalysed by aspartate dehydrogenase: BGL_2c01270. Alternatively: L-Aspartate + NADP+ <=> Iminoaspartate + NADPH + H+ (R07407, EC 1.4.1.21). Catalysed by aspartate dehydrogenase: BGL_2c01270.
Step 2: Iminoaspartate => Quinolinate. Quinolinate + 2 H2O + Orthophosphate <=> Iminoaspartate + Glycerone phosphate (R04292, EC 2.5.1.72). Catalysed by quinolinate synthase: nadA (BGL_1c30130).
Step 3: Quinolinate => Nicotinate D-ribonucleotide. Nicotinate D-ribonucleotide + Diphosphate + CO2 <=> Quinolinate + 5-Phospho-alpha-D-ribose 1-diphosphate (R03348, EC 2.4.2.19). Catalysed by nicotinate-nucleotide pyrophosphorylase (carboxylating): nadC (BGL_1c30120).
Step 4: Nicotinate D-ribonucleotide <=> Deamino-NAD+. ATP + Nicotinate D-ribonucleotide <=> Diphosphate + Deamino-NAD+ (R03005, EC 2.7.7.18). Catalysed by nicotinate-nucleotide adenylyltransferase: BGL_1c28180.
Step 5: Deamino-NAD+ => NAD+. ATP + Deamino-NAD+ + Ammonia <=> AMP + Diphosphate + NAD+ (R00189, EC 6.3.1.5). Catalysed by NAD+ synthase: nadE (BGL_2c05340). Alternatively: ATP + Deamino-NAD+ + L-Glutamine + H2O <=> AMP + Diphosphate + NAD+ + L-Glutamate (R00257, EC 6.3.5.1). Catalysed by NAD+ synthase (glutamine-hydrolysing): nadE (BGL_1c29350), BGL_2c00980.

Nicotinate degradation, nicotinate => fumarate (module M00622, complete in this genome)
Step 1: Nicotinate => 6-Hydroxynicotinate. Nicotinate + H2O + 2 Ferricytochrome <=> 6-Hydroxynicotinate + 2 Ferrocytochrome + 2 H+ (R09473, EC 1.17.2.1). Catalysed by nicotinate dehydrogenase subunit A: BGL_1c11640; nicotinate dehydrogenase subunit B: BGL_1c11580, BGL_1c11650, iorB (BGL_1c21360).
Step 2: 6-Hydroxynicotinate => 2,5-Dihydroxypyridine. 6-Hydroxynicotinate + NADH + Oxygen + H+ <=> 2,5-Dihydroxypyridine + NAD+ + CO2 + H2O (R08764, EC 1.14.13.114). Catalysed by 6-hydroxynicotinate 3-monooxygenase: BGL_1c11630.
Step 3: 2,5-Dihydroxypyridine => N-Formylmaleamic acid. 2,5-Dihydroxypyridine + Oxygen <=> N-Formylmaleamic acid (R09125, EC 1.13.11.9). Catalysed by 2,5-dihydroxypyridine 5,6-dioxygenase: BGL_1c11600.
Step 4: N-Formylmaleamic acid => Maleamate. N-Formylmaleamic acid + H2O <=> Maleamate + Formate (R09126, EC 3.5.1.106). Catalysed by N-formylmaleamate deformylase: BGL_1c11610.
Step 5: Maleamate => Maleic acid. Maleic acid + Ammonia <=> Maleamate + H2O (R03540, EC 3.5.1.107). Catalysed by maleamate amidohydrolase: BGL_1c11590.
Step 6: Maleic acid <=> Fumarate (R01087, EC 5.2.1.1). Catalysed by maleate isomerase: BGL_1c11620, BGL_1c25290, BGL_1c33240.

Further reactions
  Succinate semialdehyde => Succinate. Succinate semialdehyde + NAD+ + H2O <=> Succinate + NADH + H+ (R00713, EC 1.2.1.16, 1.2.1.24). Catalysed by succinate-semialdehyde dehydrogenase / glutarate-semialdehyde dehydrogenase: BGL_1c26900, gabD1 (BGL_2c04090), BGL_2c16350, gabD2 (BGL_2c29050); succinate-semialdehyde dehydrogenase: BGL_2c06590.
  Succinate semialdehyde => Succinate. Succinate semialdehyde + NADP+ + H2O <=> Succinate + NADPH + H+ (R00714, EC 1.2.1.16, 1.2.1.79). Catalysed by succinate-semialdehyde dehydrogenase / glutarate-semialdehyde dehydrogenase: BGL_1c26900, gabD1, BGL_2c16350, gabD2; succinate-semialdehyde dehydrogenase: BGL_2c06590.
  Nicotinate D-ribonucleotide <=> Nicotinate. Nicotinate D-ribonucleotide + Diphosphate + ADP + Orthophosphate <=> Nicotinate + 5-Phospho-alpha-D-ribose 1-diphosphate + ATP + H2O + H+ (R01724, EC 6.3.4.21). Catalysed by nicotinate phosphoribosyltransferase: pncB (BGL_1c09680).
  Nicotinate D-ribonucleotide => Nicotinate D-ribonucleoside. Nicotinate D-ribonucleotide + H2O <=> Nicotinate D-ribonucleoside + Orthophosphate (R03346, EC 3.1.3.5). Catalysed by 5'/3'-nucleotidase: surE (BGL_1c22510).
  Nicotinamide => Nicotinate. Nicotinamide + H2O <=> Nicotinate + Ammonia (R01268, EC 3.5.1.19). Catalysed by nicotinamidase/pyrazinamidase: BGL_1c23230.
  Nicotinamide D-ribonucleotide <=> NAD+. ATP + Nicotinamide D-ribonucleotide <=> Diphosphate + NAD+ (R00137, EC 2.7.7.18). Catalysed by nicotinate-nucleotide adenylyltransferase: BGL_1c28180.
  NAD+ => NADP+. ATP + NAD+ <=> ADP + NADP+ (R00104, EC 2.7.1.23). Catalysed by NAD+ kinase: ppnK (BGL_1c06140).
  NAD+ => Nicotinamide. NAD+ + Histone N6-acetyl-L-lysine + H2O <=> Nicotinamide + Histone-L-lysine + O-Acetyl-ADP-ribose + H+ (R10633, EC 2.3.1.286). Catalysed by NAD-dependent protein deacetylase/lipoamidase: npdA (BGL_2c09310).
  NAD+ => Nicotinamide. NAD+ + Protein N6-acetyl-L-lysine + H2O <=> Nicotinamide + Protein lysine + O-Acetyl-ADP-ribose + H+ (R10634, EC 2.3.1.286). Catalysed by NAD-dependent protein deacetylase/lipoamidase: npdA.
  NAD+ <=> NADP+. NADPH + NAD+ + H+ <=> NADP+ + NADH + H+ (R13176, EC 7.1.1.1). Catalysed by proton-translocating NAD(P)+ transhydrogenase subunit alpha: pntA (BGL_1c05740), pntAB (BGL_1c05750); proton-translocating NAD(P)+ transhydrogenase subunit beta: pntB (BGL_1c05760).
  Nicotinamide D-ribonucleotide => Nicotinate D-ribonucleotide. Nicotinamide D-ribonucleotide + H2O <=> Nicotinate D-ribonucleotide + Ammonia (R02322, EC 3.5.1.42). Catalysed by nicotinamide-nucleotide amidase: cinA (BGL_1c05110).
  Nicotinamide D-ribonucleotide => Nicotinamide-beta-riboside. Nicotinamide D-ribonucleotide + H2O <=> Nicotinamide-beta-riboside + Orthophosphate (R02323, EC 3.1.3.5). Catalysed by 5'/3'-nucleotidase: surE.

Modules complete in this genome
  NAD biosynthesis, aspartate => quinolinate => NAD (M00115)
  Nicotinate degradation, nicotinate => fumarate (M00622)
